MegaModel for ASV10593 from 2 GCFs (ModelSEED/ProjectNotebooks): Fatty acid synthesis
Organism: an organism or community that the file does not name
56 reactions and 5 genes.
The model file names no subsystems; reactions are grouped by the subsystem or pathway that their identifiers have in BiGG, VMH, KEGG or MetaCyc, so a group may be only a fragment of its pathway.

1. 10-methyl-undecanoyl-ACPmalonyl-[acyl-carrier-protein] C-acyltransferase (decarboxylating) (3OAS10M11), EC 2.3.1.41
   10-methyl-undecanoyl-ACP + H+ + Malonyl-[acyl-carrier protein] => 12-methyl-3-oxo-tridecanoyl-ACP + acyl carrier protein + CO2  (cytosol)
   Genes: unknown gene and Y15_RS0105745

2. 12-methyl-3-oxo-tridecanoyl-ACPNADP+ oxidoreductase (3OAR12M13), EC 1.1.1.100
   12-methyl-3-oxo-tridecanoyl-ACP + H+ + NADPH <=> 12-methyl-3-hydroxy-tridecanoyl-ACP + NADP+  (cytosol)
   Genes: Y15_RS0105595 or Y15_RS0104995 or Y15_RS0101560 or Y15_RS0105750

3. 11-methyl-dodecanoyl-ACPmalonyl-[acyl-carrier-protein] C-acyltransferase (decarboxylating) (3OAS11M12), EC 2.3.1.41
   11-methyl-dodecanoyl-ACP + H+ + Malonyl-[acyl-carrier protein] => 13-methyl-3-oxo-tetra-decanoyl-ACP + acyl carrier protein + CO2  (cytosol)
   Genes: Y15_RS0105745 and unknown gene

4. 13-methyl-3-oxo-tetra-decanoyl-ACPNADP+ oxidoreductase (3OAR13M14), EC 1.1.1.100
   13-methyl-3-oxo-tetra-decanoyl-ACP + H+ + NADPH <=> 13-methyl-3-hydroxy-tetra-decanoyl-ACP + NADP+  (cytosol)
   Genes: Y15_RS0105750 or Y15_RS0101560 or Y15_RS0104995 or Y15_RS0105595

5. 13-methyl-3-hydroxy-tetra-decanoyl-ACP hydro-lyase (3HAD13M14), EC 4.2.1.59
   13-methyl-3-hydroxy-tetra-decanoyl-ACP => 13-methyl-trans-tetra-dec-2-enoyl-ACP + H2O  (cytosol)

6. 13-methyl-trans-tetra-dec-2-enoyl-ACPNAD+ oxidoreductase (A-specific) (EAR13M14x), EC 1.3.1.9
   13-methyl-trans-tetra-dec-2-enoyl-ACP + H+ + NADH => 13-methyl-tetra-decanoyl-ACP + NAD+  (cytosol)

7. 13-methyl-tetra-decanoyl-ACPmalonyl-[acyl-carrier-protein] C-acyltransferase (decarboxylating) (3OAS13M14), EC 2.3.1.41
   13-methyl-tetra-decanoyl-ACP + H+ + Malonyl-[acyl-carrier protein] => 15-methyl-3-oxo-hexa-decanoyl-ACP + acyl carrier protein + CO2  (cytosol)
   Genes: unknown gene and Y15_RS0105745

8. 15-methyl-3-oxo-hexa-decanoyl-ACPNADP+ oxidoreductase (3OAR15M16), EC 1.1.1.100
   15-methyl-3-oxo-hexa-decanoyl-ACP + H+ + NADPH <=> 15-methyl-3-hydroxy-hexa-decanoyl-ACP + NADP+  (cytosol)
   Genes: Y15_RS0101560 or Y15_RS0104995 or Y15_RS0105595 or Y15_RS0105750

9. 15-methyl-3-hydroxy-hexa-decanoyl-ACP hydro-lyase (3HAD15M16), EC 4.2.1.59
   15-methyl-3-hydroxy-hexa-decanoyl-ACP => 15-methyl-trans-hexa-dec-2-enoyl-ACP + H2O  (cytosol)

10. 15mtpalm2eACP[c][e]:nad[c]P+ oxidoreductase (A-specific) (EAR15M16), EC 1.3.1.10
   15-methyl-trans-hexa-dec-2-enoyl-ACP + H+ + NADPH => 15-methyl-hexa-decanoyl-ACP + NADP+  (cytosol)

11. 12-methyl-tridecanoyl-ACPmalonyl-[acyl-carrier-protein] C-acyltransferase (decarboxylating) (3OAS12M13), EC 2.3.1.41
   12-methyl-tridecanoyl-ACP + H+ + Malonyl-[acyl-carrier protein] => 14-methyl-3-oxo-pentadecanoyl-ACP + acyl carrier protein + CO2  (cytosol)
   Genes: Y15_RS0105745 and unknown gene

12. 14-methyl-3-oxo-pentadecanoyl-ACPNADP+ oxidoreductase (3OAR14M15), EC 1.1.1.100
   14-methyl-3-oxo-pentadecanoyl-ACP + H+ + NADPH <=> 14-methyl-3-hydroxy-pentadecanoyl-ACP + NADP+  (cytosol)
   Genes: Y15_RS0105750 or Y15_RS0101560 or Y15_RS0105595 or Y15_RS0104995

13. 2-methylpropionyl-ACPmalonyl-[acyl-carrier-protein] C-acyltransferase (decarboxylating) (3OAS2M3), EC 2.3.1.41
   2-methylpropionyl-ACP,isobutyryl-ACP + H+ + Malonyl-[acyl-carrier protein] => 4-methyl-3-oxo-pentanoyl-ACP + acyl carrier protein + CO2  (cytosol)
   Genes: unknown gene and Y15_RS0105745

14. 4-methyl-3-oxo-pentanoyl-ACPNADP+ oxidoreductase (3OAR4M5), EC 1.1.1.100
   4-methyl-3-oxo-pentanoyl-ACP + H+ + NADPH <=> 4-methyl-3-hydroxy-pentanoyl-ACP + NADP+  (cytosol)
   Genes: Y15_RS0105750 or Y15_RS0101560 or Y15_RS0105595 or Y15_RS0104995

15. 3-methylbutanoyl-ACPmalonyl-[acyl-carrier-protein] C-acyltransferase (decarboxylating) (3OAS3M4), EC 2.3.1.41
   3-methylbutanoyl-ACP,isovaleryl-ACP + H+ + Malonyl-[acyl-carrier protein] => 5-methyl-3-oxo-hexanoyl-ACP + acyl carrier protein + CO2  (cytosol)
   Genes: unknown gene and Y15_RS0105745

16. 5-methyl-3-oxo-hexanoyl-ACPNADP+ oxidoreductase (3OAR5M6), EC 1.1.1.100
   5-methyl-3-oxo-hexanoyl-ACP + H+ + NADPH <=> 5-methyl-3-hydroxy-hexanoyl-ACP + NADP+  (cytosol)
   Genes: Y15_RS0105750 or Y15_RS0101560 or Y15_RS0105595 or Y15_RS0104995

17. 5-methyl-3-hydroxy-hexanoyl-ACP hydro-lyase (3HAD5M6), EC 4.2.1.59
   5-methyl-3-hydroxy-hexanoyl-ACP => 5-methyl-trans-hex-2-enoyl-ACP + H2O  (cytosol)

18. 5mthex2eACP[c][e]:nad[c]P+ oxidoreductase (A-specific) (EAR5M6), EC 1.3.1.10
   5-methyl-trans-hex-2-enoyl-ACP + H+ + NADPH => 5-methyl-hexanoyl-ACP + NADP+  (cytosol)

19. 5-methyl-hexanoyl-ACPmalonyl-[acyl-carrier-protein] C-acyltransferase (decarboxylating) (3OAS5M6), EC 2.3.1.41
   5-methyl-hexanoyl-ACP + H+ + Malonyl-[acyl-carrier protein] => 7-methyl-3-oxo-octanoyl-ACP + acyl carrier protein + CO2  (cytosol)
   Genes: unknown gene and Y15_RS0105745

20. 7-methyl-3-oxo-octanoyl-ACPNADP+ oxidoreductase (3OAR7M8), EC 1.1.1.100
   7-methyl-3-oxo-octanoyl-ACP + H+ + NADPH <=> 7-methyl-3-hydroxy-octanoyl-ACP + NADP+  (cytosol)
   Genes: Y15_RS0101560 or Y15_RS0104995 or Y15_RS0105595 or Y15_RS0105750

21. 7-methyl-3-hydroxy-octanoyl-ACP hydro-lyase (3HAD7M8), EC 4.2.1.59
   7-methyl-3-hydroxy-octanoyl-ACP => 7-methyl-trans-oct-2-enoyl-ACP + H2O  (cytosol)

22. 7mtoct2eACP[c][e]:nad[c]P+ oxidoreductase (A-specific) (EAR7M8), EC 1.3.1.10
   7-methyl-trans-oct-2-enoyl-ACP + H+ + NADPH => 7-methyl-octanoyl-ACP + NADP+  (cytosol)

23. 7-methyl-octanoyl-ACPmalonyl-[acyl-carrier-protein] C-acyltransferase (decarboxylating) (3OAS7M8), EC 2.3.1.41
   7-methyl-octanoyl-ACP + H+ + Malonyl-[acyl-carrier protein] => 9-methyl-3-oxo-decanoyl-ACP + acyl carrier protein + CO2  (cytosol)
   Genes: unknown gene and Y15_RS0105745

24. 9-methyl-3-oxo-decanoyl-ACPNADP+ oxidoreductase (3OAR9M10), EC 1.1.1.100
   9-methyl-3-oxo-decanoyl-ACP + H+ + NADPH <=> 9-methyl-3-hydroxy-decanoyl-ACP + NADP+  (cytosol)
   Genes: Y15_RS0105750 or Y15_RS0101560 or Y15_RS0104995 or Y15_RS0105595

25. 9-methyl-3-hydroxy-decanoyl-ACP hydro-lyase (3HAD9M10), EC 4.2.1.59
   9-methyl-3-hydroxy-decanoyl-ACP => 9-methyl-trans-dec-2-enoyl-ACP + H2O  (cytosol)

26. 4-methyl-3-oxo-hexanoyl-ACPmalonyl-[acyl-carrier-protein] C-acyltransferase (decarboxylating) (3OAS4M3O6), EC 2.3.1.41
   2-methylbutanoyl-ACP,2-methylbutyryl-ACP + H+ + Malonyl-[acyl-carrier protein] => 4-methyl-3-oxo-hexanoyl-ACP + acyl carrier protein + CO2  (cytosol)
   Genes: Y15_RS0105745 and unknown gene

27. 4-methyl-3-oxo-hexanoyl-ACPNADP+ oxidoreductase (3OAR4M6), EC 1.1.1.100
   4-methyl-3-oxo-hexanoyl-ACP + H+ + NADPH <=> 4-methyl-3-hydroxy-hexanoyl-ACP + NADP+  (cytosol)
   Genes: Y15_RS0105595 or Y15_RS0104995 or Y15_RS0101560 or Y15_RS0105750

28. 4-methyl-3-hydroxy-hexanoyl-ACP hydro-lyase (3HAD4M6), EC 4.2.1.59
   4-methyl-3-hydroxy-hexanoyl-ACP => 4-methyl-trans-hex-2-enoyl-ACP + H2O  (cytosol)

29. 4mthex2eACP[c][e]:nad[c]P+ oxidoreductase (A-specific) (EAR4M6), EC 1.3.1.10
   4-methyl-trans-hex-2-enoyl-ACP + H+ + NADPH => 4-methyl-hexanoyl-ACP + NADP+  (cytosol)

30. 4-methyl-hexanoyl-ACPmalonyl-[acyl-carrier-protein] C-acyltransferase (decarboxylating) (3OAS4M6), EC 2.3.1.41
   4-methyl-hexanoyl-ACP + H+ + Malonyl-[acyl-carrier protein] => 6-methyl-3-oxo-octanoyl-ACP + acyl carrier protein + CO2  (cytosol)
   Genes: Y15_RS0105745 and unknown gene

31. 6-methyl-3-oxo-octanoyl-ACPNADP+ oxidoreductase (3OAR6M8), EC 1.1.1.100
   6-methyl-3-oxo-octanoyl-ACP + H+ + NADPH <=> 6-methyl-3-hydroxy-octanoyl-ACP + NADP+  (cytosol)
   Genes: Y15_RS0105750 or Y15_RS0101560 or Y15_RS0104995 or Y15_RS0105595

32. 6-methyl-3-hydroxy-octanoyl-ACP hydro-lyase (3HAD6M8), EC 4.2.1.59
   6-methyl-3-hydroxy-octanoyl-ACP => 6-methyl-trans-oct-2-enoyl-ACP + H2O  (cytosol)

33. 4-methyl-pentanoyl-ACPmalonyl-[acyl-carrier-protein] C-acyltransferase (decarboxylating) (3OAS4M5), EC 2.3.1.41
   4-methyl-pentanoyl-ACP + H+ + Malonyl-[acyl-carrier protein] => 6-methyl-3-oxo-heptanoyl-ACP + acyl carrier protein + CO2  (cytosol)
   Genes: Y15_RS0105745 and unknown gene

34. 6-methyl-3-oxo-heptanoyl-ACPNADP+ oxidoreductase (3OAR6M7), EC 1.1.1.100
   6-methyl-3-oxo-heptanoyl-ACP + H+ + NADPH <=> 6-methyl-3-hydroxy-heptanoyl-ACP + NADP+  (cytosol)
   Genes: Y15_RS0105750 or Y15_RS0105595 or Y15_RS0104995 or Y15_RS0101560

35. 6-methyl-heptanoyl-ACPmalonyl-[acyl-carrier-protein] C-acyltransferase (decarboxylating) (3OAS6M7), EC 2.3.1.41
   6-methyl-heptanoyl-ACP + H+ + Malonyl-[acyl-carrier protein] => 8-methyl-3-oxo-nonanoyl-ACP + acyl carrier protein + CO2  (cytosol)
   Genes: Y15_RS0105745 and unknown gene

36. 8-methyl-3-oxo-nonanoyl-ACPNADP+ oxidoreductase (3OAR8M9), EC 1.1.1.100
   8-methyl-3-oxo-nonanoyl-ACP + H+ + NADPH <=> 8-methyl-3-hydroxy-nonanoyl-ACP + NADP+  (cytosol)
   Genes: Y15_RS0104995 or Y15_RS0105595 or Y15_RS0101560 or Y15_RS0105750

37. 6-methyl-octanoyl-ACPmalonyl-[acyl-carrier-protein] C-acyltransferase (decarboxylating) (3OAS6M8), EC 2.3.1.41
   6-methyl-octanoyl-ACP + H+ + Malonyl-[acyl-carrier protein] => 8-methyl-3-oxo-decanoyl-ACP + acyl carrier protein + CO2  (cytosol)
   Genes: Y15_RS0105745 and unknown gene

38. 8-methyl-3-oxo-decanoyl-ACPNADP+ oxidoreductase (3OAR8M10), EC 1.1.1.100
   8-methyl-3-oxo-decanoyl-ACP + H+ + NADPH <=> 8-methyl-3-hydroxy-decanoyl-ACP + NADP+  (cytosol)
   Genes: Y15_RS0101560 or Y15_RS0105595 or Y15_RS0104995 or Y15_RS0105750

39. 8-methyl-3-hydroxy-decanoyl-ACP hydro-lyase (3HAD8M10), EC 4.2.1.59
   8-methyl-3-hydroxy-decanoyl-ACP => 8-methyl-trans-dec-2-enoyl-ACP + H2O  (cytosol)

40. 8-methyl-decanoyl-ACPmalonyl-[acyl-carrier-protein] C-acyltransferase (decarboxylating) (3OAS8M10), EC 2.3.1.41
   8-methyl-decanoyl-ACP + H+ + Malonyl-[acyl-carrier protein] => 10-methyl-3-oxo-dodecanoyl-ACP + acyl carrier protein + CO2  (cytosol)
   Genes: unknown gene and Y15_RS0105745

41. 10-methyl-3-oxo-dodecanoyl-ACPNADP+ oxidoreductase (3OAR10M12), EC 1.1.1.100
   10-methyl-3-oxo-dodecanoyl-ACP + H+ + NADPH <=> 10-methyl-3-hydroxy-dodecanoyl-ACP + NADP+  (cytosol)
   Genes: Y15_RS0105750 or Y15_RS0101560 or Y15_RS0104995 or Y15_RS0105595

42. 10-methyl-3-hydroxy-dodecanoyl-ACP hydro-lyase (3HAD10M12), EC 4.2.1.59
   10-methyl-3-hydroxy-dodecanoyl-ACP => 10-methyl-trans-dodec-2-enoyl-ACP + H2O  (cytosol)

43. 10mtddec2eACP[c][e]:nad[c]P+ oxidoreductase (A-specific) (EAR10M12), EC 1.3.1.10
   10-methyl-trans-dodec-2-enoyl-ACP + H+ + NADPH => 10-methyl-dodecanoyl-ACP + NADP+  (cytosol)

44. 10-methyl-dodecanoyl-ACPmalonyl-[acyl-carrier-protein] C-acyltransferase (decarboxylating) (3OAS10M12), EC 2.3.1.41
   10-methyl-dodecanoyl-ACP + H+ + Malonyl-[acyl-carrier protein] => 12-methyl-3-oxo-tetra-decanoyl-ACP + acyl carrier protein + CO2  (cytosol)
   Genes: unknown gene and Y15_RS0105745

45. 12-methyl-3-oxo-tetra-decanoyl-ACPNADP+ oxidoreductase (3OAR12M14), EC 1.1.1.100
   12-methyl-3-oxo-tetra-decanoyl-ACP + H+ + NADPH <=> 12-methyl-3-hydroxy-tetra-decanoyl-ACP + NADP+  (cytosol)
   Genes: Y15_RS0101560 or Y15_RS0105595 or Y15_RS0104995 or Y15_RS0105750

46. 12-methyl-3-hydroxy-tetra-decanoyl-ACP hydro-lyase (3HAD12M14), EC 4.2.1.59
   12-methyl-3-hydroxy-tetra-decanoyl-ACP => 12-methyl-trans-tetra-dec-2-enoyl-ACP + H2O  (cytosol)

47. 12-methyl-trans-tetra-dec-2-enoyl-ACPNAD+ oxidoreductase (A-specific) (EAR12M14x), EC 1.3.1.9
   12-methyl-trans-tetra-dec-2-enoyl-ACP + H+ + NADH => 12-methyl-tetra-decanoyl-ACP + NAD+  (cytosol)

48. 12-methyl-tetra-decanoyl-ACPmalonyl-[acyl-carrier-protein] C-acyltransferase (decarboxylating) (3OAS12M14), EC 2.3.1.41
   12-methyl-tetra-decanoyl-ACP + H+ + Malonyl-[acyl-carrier protein] => 14-methyl-3-oxo-hexa-decanoyl-ACP + acyl carrier protein + CO2  (cytosol)
   Genes: unknown gene and Y15_RS0105745

49. 14-methyl-3-oxo-hexa-decanoyl-ACPNADP+ oxidoreductase (3OAR14M16), EC 1.1.1.100
   14-methyl-3-oxo-hexa-decanoyl-ACP + H+ + NADPH <=> 14-methyl-3-hydroxy-hexa-decanoyl-ACP + NADP+  (cytosol)
   Genes: Y15_RS0105750 or Y15_RS0104995 or Y15_RS0105595 or Y15_RS0101560

50. 14-methyl-3-hydroxy-hexa-decanoyl-ACP hydro-lyase (3HAD14M16), EC 4.2.1.59
   14-methyl-3-hydroxy-hexa-decanoyl-ACP => 14-methyl-trans-hexa-dec-2-enoyl-ACP + H2O  (cytosol)

51. 14mtpalm2eACP[c][e]:nad[c]P+ oxidoreductase (A-specific) (EAR14M16), EC 1.3.1.10
   14-methyl-trans-hexa-dec-2-enoyl-ACP + H+ + NADPH => 14-methyl-hexa-decanoyl-ACP + NADP+  (cytosol)

52. 8-methyl-nonanoyl-ACPmalonyl-[acyl-carrier-protein] C-acyltransferase (decarboxylating) (3OAS8M9), EC 2.3.1.41
   8-methyl-nonanoyl-ACP + H+ + Malonyl-[acyl-carrier protein] => 10-methyl-3-oxo-undecanoyl-ACP + acyl carrier protein + CO2  (cytosol)
   Genes: unknown gene and Y15_RS0105745

53. 10-methyl-3-oxo-undecanoyl-ACPNADP+ oxidoreductase (3OAR10M11), EC 1.1.1.100
   10-methyl-3-oxo-undecanoyl-ACP + H+ + NADPH <=> 10-methyl-3-hydroxy-undecanoyl-ACP + NADP+  (cytosol)
   Genes: Y15_RS0101560 or Y15_RS0104995 or Y15_RS0105595 or Y15_RS0105750

54. 9-methyl-decanoyl-ACPmalonyl-[acyl-carrier-protein] C-acyltransferase (decarboxylating) (3OAS9M10), EC 2.3.1.41
   9-methyl-decanoyl-ACP + H+ + Malonyl-[acyl-carrier protein] => 11-methyl-3-oxo-dodecanoyl-ACP + acyl carrier protein + CO2  (cytosol)
   Genes: unknown gene and Y15_RS0105745

55. 11-methyl-3-oxo-dodecanoyl-ACPNADP+ oxidoreductase (3OAR11M12), EC 1.1.1.100
   11-methyl-3-oxo-dodecanoyl-ACP + H+ + NADPH <=> 11-methyl-3-hydroxy-dodecanoyl-ACP + NADP+  (cytosol)
   Genes: Y15_RS0104995 or Y15_RS0105595 or Y15_RS0101560 or Y15_RS0105750

56. 11-methyl-3-hydroxy-dodecanoyl-ACP hydro-lyase (3HAD11M12), EC 4.2.1.59
   11-methyl-3-hydroxy-dodecanoyl-ACP => 11-methyl-trans-dodec-2-enoyl-ACP + H2O  (cytosol)

Genes: Y15_RS0101560, Y15_RS0104995, Y15_RS0105595, Y15_RS0105750, Y15_RS0105745